Oscillatoria-nigro-viridis (paromita98/RECONSTRUCTION-OF-GENOME-SCALE-METABOLIC-MODEL): LWP-GS
Organism: an organism or community that the file does not name
8 reactions and 3 genes.

1. 5,10-methylenetetrahydrofolate:NADP+ oxidoreductase, EC 1.5.1.5
   NADP + 5-10-Methylenetetrahydrofolate <-> NADPH + 5-10-Methenyltetrahydrofolate  (cytosol)
   Genes: NC_019729_1_6336132_6336974

2. 5,10-Methenyltetrahydrofolate 5-hydrolase(decyclizing), EC 3.5.4.9
   H2O + 5-10-Methenyltetrahydrofolate <-> H+ + 10-Formyltetrahydrofolate  (cytosol)
   Genes: NC_019729_1_6336132_6336974

3. carbon monoxide dehydrogenase/acetyl-CoA synthase (CODH/ACS), EC 1.2.7.4
   H+ + Acetyl-CoA + H4MPT -> CoA + CO + 5-Methyl-H4MPT  (cytosol) Closed in the default model.

4. carbon-monoxide,water:ferredoxin oxidoreductase, EC 1.2.7.4
   H2O + CO + 2 Oxidizedferredoxin <-> 3 H+ + CO2 + 2 Reducedferredoxin  (cytosol)

5. 5-methyltetrahydrofolate:ferredoxin oxidoreductase, EC 1.5.7.1
   2 H+ + 5-10-Methylenetetrahydrofolate + 2 Reducedferredoxin -> 5-Methyltetrahydrofolate + 2 Oxidizedferredoxin  (cytosol)
   Genes: NC_019729_1_4326505_4327353

6. formate dehydrogenase (ferredoxin), EC 1.17.99.7
   H+ + CO2 + 2 Reducedferredoxin -> Formate + 2 Oxidizedferredoxin  (cytosol)
   Genes: NC_019729_1_6791568_6789475

7. Formate:tetrahydrofolate ligase (ADP-forming), EC 6.3.4.3
   ATP + Formate + Tetrahydrofolate -> Phosphate + ADP + 10-Formyltetrahydrofolate  (cytosol)

8. formate dehydrogenase (hydrogenase), EC 1.17.99.7
   H+ + Formate -> CO2 + H2  (cytosol)
   Genes: NC_019729_1_6791568_6789475